Toluene degradation in Geobacter sp. (strain M18)
Subsystem of Path2Models BMID000000140401, a genome-scale metabolic model of Geobacter sp. (strain M18). It holds 2 reactions and 4 genes.
The model assigns no subsystems; reactions are grouped by the KEGG pathway of their KEGG reaction, so a group may be only a fragment of its pathway. Arrows are two-way because the pipeline did not curate directions.

1. Toluene,NADPH:oxogen oxidoreductase (3-hydroxylating) (MNXR15357_i), EC 1.14.13.-
   H2O + 3-phenylphenol + NADP(+) <=> H(+) + dioxygen + NADPH + toluene  (intracellular)
   Genes: GM18_0577

2. R05599 (MNXR16220_i), EC 4.2.1.-
   H2O + (E)-2-benzylidenesuccinyl-CoA(5-) <=> 2-carboxymethyl-3-hydroxyphenylpropionyl-CoA  (intracellular)
   Genes: MetaCyc_GHZL_394_MONOMER or MetaCyc_GHZL_1320_MONOMER or MetaCyc_GHZL_3736_MONOMER

Genes: GM18_0577, MetaCyc_GHZL_394_MONOMER, MetaCyc_GHZL_1320_MONOMER, MetaCyc_GHZL_3736_MONOMER